Fatty acid metabolism - Macrococcus epidermidis
KEGG pathway mepi01212
Organism: Macrococcus epidermidis (Prokaryotes > Bacteria > Bacilli > Macrococcus)
Genes are placed on KEGG's reference pathway by orthology. The organism may not use every step.
Only part of this genome's gene assignments is listed here.
Class: Pathway map

[Fatty acid biosynthesis, elongation (module M00083, complete in this genome)]
1) Acetyl-[acyl-carrier protein] + Malonyl-[acyl-carrier protein] => Acetoacetyl-[acp]. Acetyl-[acyl-carrier protein] + Malonyl-[acyl-carrier protein] <=> Acetoacetyl-[acp] + CO2 + Acyl-carrier protein (R04355, EC 2.3.1.179). Catalysed by 3-oxoacyl-[acyl-carrier-protein] synthase II: fabF (KFV12_04545).
2) Acetoacetyl-[acp] => (3R)-3-Hydroxybutanoyl-[acyl-carrier protein]. (3R)-3-Hydroxybutanoyl-[acyl-carrier protein] + NADP+ <=> Acetoacetyl-[acp] + NADPH + H+ (R04533, EC 1.1.1.100). Catalysed by 3-oxoacyl-[acyl-carrier protein] reductase: KFV12_03350, fabG (KFV12_05485), KFV12_05560, fabG (KFV12_05880), KFV12_06175.
3) (3R)-3-Hydroxybutanoyl-[acyl-carrier protein] => But-2-enoyl-[acyl-carrier protein]. (3R)-3-Hydroxybutanoyl-[acyl-carrier protein] <=> But-2-enoyl-[acyl-carrier protein] + H2O (R04428, EC 4.2.1.59). Catalysed by 3-hydroxyacyl-[acyl-carrier-protein] dehydratase: fabZ (KFV12_11675).
4) But-2-enoyl-[acyl-carrier protein] => Butyryl-[acp]. Butyryl-[acp] + NAD+ <=> But-2-enoyl-[acyl-carrier protein] + NADH + H+ (R04429, EC 1.3.1.9). Catalysed by enoyl-[acyl-carrier protein] reductase I: fabI (KFV12_04660). Alternatively: Butyryl-[acp] + NADP+ <=> But-2-enoyl-[acyl-carrier protein] + NADPH + H+ (R04430, EC 1.3.1.10). Catalysed by enoyl-[acyl-carrier protein] reductase I: fabI.
5) Butyryl-[acp] + Malonyl-[acyl-carrier protein] => 3-Oxohexanoyl-[acp]. Butyryl-[acp] + Malonyl-[acyl-carrier protein] <=> 3-Oxohexanoyl-[acp] + CO2 + Acyl-carrier protein (R04952, EC 2.3.1.179). Catalysed by 3-oxoacyl-[acyl-carrier-protein] synthase II: fabF.
6) 3-Oxohexanoyl-[acp] => (3R)-3-Hydroxyhexanoyl-[acyl-carrier protein]. (3R)-3-Hydroxyhexanoyl-[acyl-carrier protein] + NADP+ <=> 3-Oxohexanoyl-[acp] + NADPH + H+ (R04953, EC 1.1.1.100). Catalysed by 3-oxoacyl-[acyl-carrier protein] reductase: KFV12_03350, fabG, KFV12_05560, KFV12_06175.
7) (3R)-3-Hydroxyhexanoyl-[acyl-carrier protein] => trans-Hex-2-enoyl-[acp]. (3R)-3-Hydroxyhexanoyl-[acyl-carrier protein] <=> trans-Hex-2-enoyl-[acp] + H2O (R04954, EC 4.2.1.59). Catalysed by 3-hydroxyacyl-[acyl-carrier-protein] dehydratase: fabZ.
8) trans-Hex-2-enoyl-[acp] => Hexanoyl-[acp]. Hexanoyl-[acp] + NAD+ <=> trans-Hex-2-enoyl-[acp] + NADH + H+ (R04955, EC 1.3.1.9). Catalysed by enoyl-[acyl-carrier protein] reductase I: fabI. Alternatively: Hexanoyl-[acp] + NADP+ <=> trans-Hex-2-enoyl-[acp] + NADPH + H+ (R04956, EC 1.3.1.10). Catalysed by enoyl-[acyl-carrier protein] reductase I: fabI.
9) Hexanoyl-[acp] + Malonyl-[acyl-carrier protein] => 3-Oxooctanoyl-[acp]. Hexanoyl-[acp] + Malonyl-[acyl-carrier protein] <=> 3-Oxooctanoyl-[acp] + CO2 + Acyl-carrier protein (R04957, EC 2.3.1.179). Catalysed by 3-oxoacyl-[acyl-carrier-protein] synthase II: fabF.
10) 3-Oxooctanoyl-[acp] => (3R)-3-Hydroxyoctanoyl-[acyl-carrier protein]. (3R)-3-Hydroxyoctanoyl-[acyl-carrier protein] + NADP+ <=> 3-Oxooctanoyl-[acp] + NADPH + H+ (R04536, EC 1.1.1.100). Catalysed by 3-oxoacyl-[acyl-carrier protein] reductase: KFV12_03350, fabG, KFV12_05560, KFV12_06175.
11) (3R)-3-Hydroxyoctanoyl-[acyl-carrier protein] => trans-Oct-2-enoyl-[acp]. (3R)-3-Hydroxyoctanoyl-[acyl-carrier protein] <=> trans-Oct-2-enoyl-[acp] + H2O (R04537, EC 4.2.1.59). Catalysed by 3-hydroxyacyl-[acyl-carrier-protein] dehydratase: fabZ.
12) trans-Oct-2-enoyl-[acp] => Octanoyl-[acp]. Octanoyl-[acp] + NAD+ <=> trans-Oct-2-enoyl-[acp] + NADH + H+ (R04958, EC 1.3.1.9). Catalysed by enoyl-[acyl-carrier protein] reductase I: fabI. Alternatively: Octanoyl-[acp] + NADP+ <=> trans-Oct-2-enoyl-[acp] + NADPH + H+ (R04959, EC 1.3.1.10). Catalysed by enoyl-[acyl-carrier protein] reductase I: fabI.
13) Octanoyl-[acp] + Malonyl-[acyl-carrier protein] => 3-Oxodecanoyl-[acp]. Octanoyl-[acp] + Malonyl-[acyl-carrier protein] <=> 3-Oxodecanoyl-[acp] + CO2 + Acyl-carrier protein (R04960, EC 2.3.1.179). Catalysed by 3-oxoacyl-[acyl-carrier-protein] synthase II: fabF.
14) 3-Oxodecanoyl-[acp] => (3R)-3-Hydroxydecanoyl-[acyl-carrier protein]. (3R)-3-Hydroxydecanoyl-[acyl-carrier protein] + NADP+ <=> 3-Oxodecanoyl-[acp] + NADPH (R04534, EC 1.1.1.100). Catalysed by 3-oxoacyl-[acyl-carrier protein] reductase: KFV12_03350, fabG, KFV12_05560, KFV12_06175.
15) (3R)-3-Hydroxydecanoyl-[acyl-carrier protein] => trans-Dec-2-enoyl-[acp]. (3R)-3-Hydroxydecanoyl-[acyl-carrier protein] <=> trans-Dec-2-enoyl-[acp] + H2O (R04535, EC 4.2.1.59). Catalysed by 3-hydroxyacyl-[acyl-carrier-protein] dehydratase: fabZ.
16) trans-Dec-2-enoyl-[acp] => Decanoyl-[acp]. Decanoyl-[acp] + NAD+ <=> trans-Dec-2-enoyl-[acp] + NADH + H+ (R04961, EC 1.3.1.9). Catalysed by enoyl-[acyl-carrier protein] reductase I: fabI. Alternatively: Decanoyl-[acp] + NADP+ <=> trans-Dec-2-enoyl-[acp] + NADPH + H+ (R04962, EC 1.3.1.10). Catalysed by enoyl-[acyl-carrier protein] reductase I: fabI.
17) Decanoyl-[acp] + Malonyl-[acyl-carrier protein] => 3-Oxododecanoyl-[acp]. Decanoyl-[acp] + Malonyl-[acyl-carrier protein] <=> 3-Oxododecanoyl-[acp] + CO2 + Acyl-carrier protein (R04963, EC 2.3.1.179). Catalysed by 3-oxoacyl-[acyl-carrier-protein] synthase II: fabF.
18) 3-Oxododecanoyl-[acp] => (3R)-3-Hydroxydodecanoyl-[acyl-carrier protein]. (3R)-3-Hydroxydodecanoyl-[acyl-carrier protein] + NADP+ <=> 3-Oxododecanoyl-[acp] + NADPH + H+ (R04964, EC 1.1.1.100). Catalysed by 3-oxoacyl-[acyl-carrier protein] reductase: KFV12_03350, fabG, KFV12_05560, KFV12_06175.
19) (3R)-3-Hydroxydodecanoyl-[acyl-carrier protein] => trans-Dodec-2-enoyl-[acp]. (3R)-3-Hydroxydodecanoyl-[acyl-carrier protein] <=> trans-Dodec-2-enoyl-[acp] + H2O (R04965, EC 4.2.1.59). Catalysed by 3-hydroxyacyl-[acyl-carrier-protein] dehydratase: fabZ.
20) trans-Dodec-2-enoyl-[acp] => Dodecanoyl-[acyl-carrier protein]. Dodecanoyl-[acyl-carrier protein] + NAD+ <=> trans-Dodec-2-enoyl-[acp] + NADH + H+ (R04724, EC 1.3.1.9). Catalysed by enoyl-[acyl-carrier protein] reductase I: fabI. Alternatively: Dodecanoyl-[acyl-carrier protein] + NADP+ <=> trans-Dodec-2-enoyl-[acp] + NADPH + H+ (R04725, EC 1.3.1.10). Catalysed by enoyl-[acyl-carrier protein] reductase I: fabI.
21) Dodecanoyl-[acyl-carrier protein] + Malonyl-[acyl-carrier protein] => 3-Oxotetradecanoyl-[acp]. Dodecanoyl-[acyl-carrier protein] + Malonyl-[acyl-carrier protein] <=> 3-Oxotetradecanoyl-[acp] + CO2 + Acyl-carrier protein (R04726, EC 2.3.1.179). Catalysed by 3-oxoacyl-[acyl-carrier-protein] synthase II: fabF.
22) 3-Oxotetradecanoyl-[acp] => (3R)-3-Hydroxytetradecanoyl-[acyl-carrier protein]. (3R)-3-Hydroxytetradecanoyl-[acyl-carrier protein] + NADP+ <=> 3-Oxotetradecanoyl-[acp] + NADPH + H+ (R04566, EC 1.1.1.100). Catalysed by 3-oxoacyl-[acyl-carrier protein] reductase: KFV12_03350, fabG, KFV12_05560, KFV12_06175.
23) (3R)-3-Hydroxytetradecanoyl-[acyl-carrier protein] => trans-Tetradec-2-enoyl-[acp]. (3R)-3-Hydroxytetradecanoyl-[acyl-carrier protein] <=> trans-Tetradec-2-enoyl-[acp] + H2O (R04568, EC 4.2.1.59). Catalysed by 3-hydroxyacyl-[acyl-carrier-protein] dehydratase: fabZ.
24) trans-Tetradec-2-enoyl-[acp] => Tetradecanoyl-[acp]. Tetradecanoyl-[acp] + NAD+ <=> trans-Tetradec-2-enoyl-[acp] + NADH + H+ (R04966, EC 1.3.1.9). Catalysed by enoyl-[acyl-carrier protein] reductase I: fabI. Alternatively: Tetradecanoyl-[acp] + NADP+ <=> trans-Tetradec-2-enoyl-[acp] + NADPH + H+ (R04967, EC 1.3.1.10). Catalysed by enoyl-[acyl-carrier protein] reductase I: fabI.
25) Tetradecanoyl-[acp] + Malonyl-[acyl-carrier protein] => 3-Oxohexadecanoyl-[acp]. Tetradecanoyl-[acp] + Malonyl-[acyl-carrier protein] <=> 3-Oxohexadecanoyl-[acp] + CO2 + Acyl-carrier protein (R04968, EC 2.3.1.179). Catalysed by 3-oxoacyl-[acyl-carrier-protein] synthase II: fabF.
26) 3-Oxohexadecanoyl-[acp] => (3R)-3-Hydroxypalmitoyl-[acyl-carrier protein]. (3R)-3-Hydroxypalmitoyl-[acyl-carrier protein] + NADP+ <=> 3-Oxohexadecanoyl-[acp] + NADPH + H+ (R04543, EC 1.1.1.100). Catalysed by 3-oxoacyl-[acyl-carrier protein] reductase: KFV12_03350, fabG, KFV12_05560, KFV12_06175.
27) (3R)-3-Hydroxypalmitoyl-[acyl-carrier protein] => trans-Hexadec-2-enoyl-[acp]. (3R)-3-Hydroxypalmitoyl-[acyl-carrier protein] <=> trans-Hexadec-2-enoyl-[acp] + H2O (R04544, EC 4.2.1.59). Catalysed by 3-hydroxyacyl-[acyl-carrier-protein] dehydratase: fabZ.
28) trans-Hexadec-2-enoyl-[acp] => Hexadecanoyl-[acp]. Hexadecanoyl-[acp] + NAD+ <=> trans-Hexadec-2-enoyl-[acp] + NADH + H+ (R04969, EC 1.3.1.9). Catalysed by enoyl-[acyl-carrier protein] reductase I: fabI. Alternatively: Hexadecanoyl-[acp] + NADP+ <=> trans-Hexadec-2-enoyl-[acp] + NADPH + H+ (R04970, EC 1.3.1.10). Catalysed by enoyl-[acyl-carrier protein] reductase I: fabI.

[Fatty acid biosynthesis, initiation (module M00082, complete in this genome)]
1) Acetyl-CoA => Malonyl-CoA. ATP + Acetyl-CoA + HCO3- <=> ADP + Orthophosphate + Malonyl-CoA (R00742, EC 6.4.1.2). Catalysed by acetyl-CoA carboxylase, biotin carboxylase subunit: accC (KFV12_08135), accC (KFV12_10010); acetyl-CoA carboxylase carboxyl transferase subunit alpha: accA (KFV12_09275); acetyl-CoA carboxylase carboxyl transferase subunit beta: KFV12_09280; acetyl-CoA carboxylase biotin carboxyl carrier protein: accB (KFV12_08140).
2) Malonyl-CoA => Malonyl-[acyl-carrier protein]. Malonyl-CoA + Acyl-carrier protein <=> CoA + Malonyl-[acyl-carrier protein] (R01626, EC 2.3.1.39). Catalysed by [acyl-carrier-protein] S-malonyltransferase: fabD (KFV12_05875).
3) From the substrate of step 1: Acetyl-CoA => Acetyl-[acyl-carrier protein]. Reaction R01624.
4) Acetyl-[acyl-carrier protein] + Malonyl-[acyl-carrier protein] => Acetoacetyl-[acp]. Reaction R04355 (fabF), as in step 1 of module M00083.
- Alternative to steps 3-4: Acetyl-CoA + Malonyl-[acyl-carrier protein] => Acetoacetyl-[acp]. Acetyl-CoA + Malonyl-[acyl-carrier protein] <=> Acetoacetyl-[acp] + CoA + CO2 (R10707, EC 2.3.1.180). Catalysed by 3-oxoacyl-[acyl-carrier-protein] synthase III: KFV12_04540.

[Further reactions]
- Hexadecanoyl-[acp] => 3-Oxostearoyl-[acp]. Hexadecanoyl-[acp] + Malonyl-[acyl-carrier protein] <=> 3-Oxostearoyl-[acp] + Acyl-carrier protein + CO2 (R07762, EC 2.3.1.179). Catalysed by 3-oxoacyl-[acyl-carrier-protein] synthase II: fabF.
- 3-Oxostearoyl-[acp] => (3R)-3-Hydroxyoctadecanoyl-[acyl-carrier protein]. 3-Oxostearoyl-[acp] + NADPH + H+ <=> (3R)-3-Hydroxyoctadecanoyl-[acyl-carrier protein] + NADP+ (R07763, EC 1.1.1.100). Catalysed by 3-oxoacyl-[acyl-carrier protein] reductase: KFV12_03350, fabG, KFV12_05560, KFV12_06175.
- (3R)-3-Hydroxyoctadecanoyl-[acyl-carrier protein] => (2E)-Octadecenoyl-[acp]. (3R)-3-Hydroxyoctadecanoyl-[acyl-carrier protein] <=> (2E)-Octadecenoyl-[acp] + H2O (R07764, EC 2.3.1.-, 4.2.1.-). Catalysed by 3-hydroxyacyl-[acyl-carrier-protein] dehydratase: fabZ.
- (2E)-Octadecenoyl-[acp] => Octadecanoyl-[acyl-carrier protein]. (2E)-Octadecenoyl-[acp] + NADH + H+ <=> Octadecanoyl-[acyl-carrier protein] + NAD+ (R07765, EC 1.3.1.9). Catalysed by enoyl-[acyl-carrier protein] reductase I: fabI.

[Modules complete in this genome]
- Fatty acid biosynthesis, initiation (M00082)
- Fatty acid biosynthesis, elongation (M00083)
